Transport, periplasmatic in Escherichia coli 2862600 (part 4 of 6)
Subsystem of AGORA2 Escherichia coli 2862600, a genome-scale metabolic model of Escherichia coli 2862600, version 2.01. It holds 1162 reactions.

579. Glycyl-L-aspartate diffusion extracellular to periplasm (GLYASPtex)
   Glycyl-L-aspartate [extracellular space] <=> Glycyl-L-aspartate [periplasm]

580. Glycyl-L-aspartate transport via ABC system, periplasmatic (GLYASPabcpp)
   ATP [cytosol] + Glycyl-L-aspartate [periplasm] + H2O [cytosol] => ADP [cytosol] + Glycyl-L-aspartate [cytosol] + H+ [cytosol] + phosphate [cytosol]

581. glycine betaine diffusion extracellular to periplasm (GLYBtex)
   glycine betaine [extracellular space] <=> glycine betaine [periplasm]

582. Glycine betaine transport via ABC system, periplasmatic (GLYBabcpp)
   ATP [cytosol] + glycine betaine [periplasm] + H2O [cytosol] => ADP [cytosol] + glycine betaine [cytosol] + H+ [cytosol] + phosphate [cytosol]

583. Glycine betaine transport via proton symport, reversible, periplasmatic (GLYBt2rpp)
   glycine betaine [periplasm] + H+ [periplasm] <=> glycine betaine [cytosol] + H+ [cytosol]

584. Glycerol 3-phosphate diffusion extracellular to periplasm (GLYC3Ptex)
   Glycerol 3-phosphate [extracellular space] <=> Glycerol 3-phosphate [periplasm]

585. sn-Glycerol 3-phosphate transport via ABC system, periplasmatic (GLYC3Pabcpp), EC 3.6.3.20
   ATP [cytosol] + Glycerol 3-phosphate [periplasm] + H2O [cytosol] => ADP [cytosol] + Glycerol 3-phosphate [cytosol] + H+ [cytosol] + phosphate [cytosol]

586. glycerol-3-phosphate transport in via proton symport irreversible, periplasmatic (GLYC3Ptipp)
   Glycerol 3-phosphate [periplasm] + H+ [periplasm] => Glycerol 3-phosphate [cytosol] + H+ [cytosol]

587. glycolate diffusion extracellular to periplasm (GLYCLTtex)
   glycolate [extracellular space] <=> glycolate [periplasm]

588. glycolate transport via proton symport, reversible, periplasmatic (GLYCLTt2rpp)
   glycolate [periplasm] + H+ [periplasm] <=> glycolate [cytosol] + H+ [cytosol]

589. Gly-Cys diffusion extracellular to periplasm (GLYCYStex)
   Gly-Cys [extracellular space] <=> Gly-Cys [periplasm]

590. Gly-Cys ABC transporter, periplasmatic (GLYCYSabcpp)
   ATP [cytosol] + Gly-Cys [periplasm] + H2O [cytosol] => ADP [cytosol] + Gly-Cys [cytosol] + H+ [cytosol] + phosphate [cytosol]

591. Glycerol diffusion extracellular to periplasm (GLYCtex)
   Glycerol [extracellular space] <=> Glycerol [periplasm]

592. Glycerol Transport via Channel, periplasmatic (GLYCtpp)
   Glycerol [cytosol] <=> Glycerol [periplasm]

593. Glycyl-L-glutamine diffusion extracellular to periplasm (GLYGLNtex)
   Glycyl-L-glutamine [extracellular space] <=> Glycyl-L-glutamine [periplasm]

594. Glycyl-L-glutamine transport via ABC system, periplasmatic (GLYGLNabcpp)
   ATP [cytosol] + Glycyl-L-glutamine [periplasm] + H2O [cytosol] => ADP [cytosol] + Glycyl-L-glutamine [cytosol] + H+ [cytosol] + phosphate [cytosol]

595. Glycyl-L-glutamate diffusion extracellular to periplasm (GLYGLUtex)
   Glycyl-L-glutamate [extracellular space] <=> Glycyl-L-glutamate [periplasm]

596. Glycyl-L-glutamate transport via ABC system, periplasmatic (GLYGLUabcpp)
   ATP [cytosol] + Glycyl-L-glutamate [periplasm] + H2O [cytosol] => ADP [cytosol] + Glycyl-L-glutamate [cytosol] + H+ [cytosol] + phosphate [cytosol]

597. Glycylleucine diffusion extracellular to periplasm (GLYLEUtex)
   Glycylleucine [extracellular space] <=> Glycylleucine [periplasm]

598. Transport of Glycylleucine by the Apical Pept1 Amino Acid Transporters, periplasmatic (GLYLEUPEPT1tcpp)
   Glycylleucine [periplasm] + H+ [periplasm] => Glycylleucine [cytosol] + H+ [cytosol]

599. Glycyl-L-methionine diffusion extracellular to periplasm (GLYMETtex)
   Glycyl-L-methionine [extracellular space] <=> Glycyl-L-methionine [periplasm]

600. Glycyl-L-methionine transport via ABC system, periplasmatic (GLYMETabcpp)
   ATP [cytosol] + Glycyl-L-methionine [periplasm] + H2O [cytosol] => ADP [cytosol] + Glycyl-L-methionine [cytosol] + H+ [cytosol] + phosphate [cytosol]

601. Glycylphenylalanine diffusion extracellular to periplasm (GLYPHEtex)
   Glycylphenylalanine [extracellular space] <=> Glycylphenylalanine [periplasm]

602. Glycyl-L-phenylalanine transport via ABC system, periplasmatic (GLYPHEabcpp)
   ATP [cytosol] + Glycylphenylalanine [periplasm] + H2O [cytosol] => ADP [cytosol] + Glycylphenylalanine [cytosol] + H+ [cytosol] + phosphate [cytosol]

603. Glycylproline diffusion extracellular to periplasm (GLYPROtex)
   Glycylproline [extracellular space] <=> Glycylproline [periplasm]

604. Glycyl-L-proline transport via ABC system, periplasmatic (GLYPROabcpp)
   ATP [cytosol] + Glycylproline [periplasm] + H2O [cytosol] => ADP [cytosol] + Glycylproline [cytosol] + H+ [cytosol] + phosphate [cytosol]

605. Glycyl-L-tyrosine diffusion extracellular to periplasm (GLYTYRtex)
   Glycyl-L-tyrosine [extracellular space] <=> Glycyl-L-tyrosine [periplasm]

606. Glycyl-L-tyrosine transport via ABC system, periplasmatic (GLYTYRabcpp)
   ATP [cytosol] + Glycyl-L-tyrosine [periplasm] + H2O [cytosol] => ADP [cytosol] + Glycyl-L-tyrosine [cytosol] + H+ [cytosol] + phosphate [cytosol]

607. Glycine diffusion extracellular to periplasm (GLYtex)
   Glycine [extracellular space] <=> Glycine [periplasm]

608. Glycine Reversible Transport via Proton Symport, periplasmatic (GLYt2rpp)
   Glycine [periplasm] + H+ [periplasm] <=> Glycine [cytosol] + H+ [cytosol]

609. Gemfibrozil 1-O-Beta-Glucuronide diffusion extracellular to periplasm (GMFL_GLCtex)
   Gemfibrozil 1-O-Beta-Glucuronide [extracellular space] <=> Gemfibrozil 1-O-Beta-Glucuronide [periplasm]

610. Glucuronate transport in via proton symport Gemfibrozil 1-O-Beta-Glucuronide, periplasmatic (GMFL_GLCt2pp)
   Gemfibrozil 1-O-Beta-Glucuronide [periplasm] + H+ [periplasm] => Gemfibrozil 1-O-Beta-Glucuronide [cytosol] + H+ [cytosol]

611. M3 Glucuronide diffusion extracellular to periplasm (GMFL_MIII_GLCtex)
   M3 Glucuronide [extracellular space] <=> M3 Glucuronide [periplasm]

612. Glucuronate transport in via proton symport M3 Glucuronide, periplasmatic (GMFL_MIII_GLCt2pp)
   M3 Glucuronide [periplasm] + H+ [periplasm] => M3 Glucuronide [cytosol] + H+ [cytosol]

613. beta-glucuronidase reaction product export Gemfibrozil M3 (Benzoic Acid Metabolite), periplasmatic (GMFL_MIIItepp)
   Gemfibrozil M3 (Benzoic Acid Metabolite) [cytosol] => Gemfibrozil M3 (Benzoic Acid Metabolite) [periplasm]

614. Gemfibrozil M3 (Benzoic Acid Metabolite) diffusion extracellular to periplasm (GMFL_MIIItex)
   Gemfibrozil M3 (Benzoic Acid Metabolite) [extracellular space] <=> Gemfibrozil M3 (Benzoic Acid Metabolite) [periplasm]

615. M2 Glucuronide diffusion extracellular to periplasm (GMFL_MII_GLCtex)
   M2 Glucuronide [extracellular space] <=> M2 Glucuronide [periplasm]

616. Glucuronate transport in via proton symport M2 Glucuronide, periplasmatic (GMFL_MII_GLCt2pp)
   M2 Glucuronide [periplasm] + H+ [periplasm] => M2 Glucuronide [cytosol] + H+ [cytosol]

617. beta-glucuronidase reaction product export Gemfibrozil M2 (Benzyl Alcohol Metabolite), periplasmatic (GMFL_MIItepp)
   Gemfibrozil M2 (Benzyl Alcohol Metabolite) [cytosol] => Gemfibrozil M2 (Benzyl Alcohol Metabolite) [periplasm]

618. Gemfibrozil M2 (Benzyl Alcohol Metabolite) diffusion extracellular to periplasm (GMFL_MIItex)
   Gemfibrozil M2 (Benzyl Alcohol Metabolite) [extracellular space] <=> Gemfibrozil M2 (Benzyl Alcohol Metabolite) [periplasm]

619. M1 Glucuronide diffusion extracellular to periplasm (GMFL_MI_GLCtex)
   M1 Glucuronide [extracellular space] <=> M1 Glucuronide [periplasm]

620. Glucuronate transport in via proton symport M1 Glucuronide, periplasmatic (GMFL_MI_GLCt2pp)
   M1 Glucuronide [periplasm] + H+ [periplasm] => M1 Glucuronide [cytosol] + H+ [cytosol]

621. beta-glucuronidase reaction product export Gemfibrozil M1 (4-Ring Hydroxylated Metabolite), periplasmatic (GMFL_MItepp)
   Gemfibrozil M1 (4-Ring Hydroxylated Metabolite) [cytosol] => Gemfibrozil M1 (4-Ring Hydroxylated Metabolite) [periplasm]

622. Gemfibrozil M1 (4-Ring Hydroxylated Metabolite) diffusion extracellular to periplasm (GMFL_MItex)
   Gemfibrozil M1 (4-Ring Hydroxylated Metabolite) [extracellular space] <=> Gemfibrozil M1 (4-Ring Hydroxylated Metabolite) [periplasm]

623. beta-glucuronidase reaction product export Gemfibrozil, periplasmatic (GMFLtepp)
   Gemfibrozil [cytosol] => Gemfibrozil [periplasm]

624. Gemfibrozil diffusion extracellular to periplasm (GMFLtex)
   Gemfibrozil [extracellular space] <=> Gemfibrozil [periplasm]

625. Guanosine diffusion extracellular to periplasm (GSNtex)
   Guanosine [extracellular space] <=> Guanosine [periplasm]

626. Guanosine Transport in via Proton Symport Reversible, periplasmatic (GSNt2rpp)
   Guanosine [periplasm] + H+ [periplasm] <=> Guanosine [cytosol] + H+ [cytosol]

627. glucuronide-thiomethyl-acetaminophen conjugate diffusion extracellular to periplasm (GTACMPtex)
   glucuronide-thiomethyl-acetaminophen conjugate [extracellular space] <=> glucuronide-thiomethyl-acetaminophen conjugate [periplasm]

628. Glucuronate transport in via proton symport glucuronide-thiomethyl-acetaminophen conjugate, periplasmatic (GTACMPt2pp)
   glucuronide-thiomethyl-acetaminophen conjugate [periplasm] + H+ [periplasm] => glucuronide-thiomethyl-acetaminophen conjugate [cytosol] + H+ [cytosol]

629. Water diffusion extracellular to periplasm (H2Otex)
   H2O [extracellular space] <=> H2O [periplasm]

630. H2O Transport via Diffusion, periplasmatic (H2Otpp)
   H2O [periplasm] <=> H2O [cytosol]

631. hydrogen transport, periplasmatic (H2tdpp)
   Hydrogen [cytosol] <=> Hydrogen [periplasm]

632. Hydrogen diffusion extracellular to periplasm (H2tex)
   Hydrogen [extracellular space] <=> Hydrogen [periplasm]

633. Hexadecanoate (n-C16:0) diffusion extracellular to periplasm (HDCAtex)
   Hexadecanoate (n-C16:0) [extracellular space] <=> Hexadecanoate (n-C16:0) [periplasm]

634. Hexadecanoate transport via proton symport, periplasmatic (HDCAt2pp)
   H+ [periplasm] + Hexadecanoate (n-C16:0) [periplasm] => H+ [cytosol] + Hexadecanoate (n-C16:0) [cytosol]

635. hexanesulfonate diffusion extracellular to periplasm (HEXStex)
   hexanesulfonate [extracellular space] <=> hexanesulfonate [periplasm]

636. hexanesulfonate transport via ABC system, periplasmatic (HEXSabcpp)
   ATP [cytosol] + H2O [cytosol] + hexanesulfonate [periplasm] => ADP [cytosol] + H+ [cytosol] + hexanesulfonate [cytosol] + phosphate [cytosol]

637. Mercury (Hg+2) ABC transporter, periplasmatic (HG2abcpp)
   ATP [cytosol] + H2O [cytosol] + Hg2+ [cytosol] => ADP [cytosol] + H+ [cytosol] + Hg2+ [periplasm] + phosphate [cytosol]

638. Hg2+ diffusion extracellular to periplasm (HG2tex)
   Hg2+ [extracellular space] <=> Hg2+ [periplasm]

639. L-histidine diffusion extracellular to periplasm (HIS_Ltex)
   L-histidine [extracellular space] <=> L-histidine [periplasm]

640. Transport of L-Histidine by Y+ Transporter, periplasmatic (HISCAT1pp)
   L-histidine [cytosol] <=> L-histidine [periplasm]

641. L-histidine transport via ABC system, periplasmatic (HISabcpp), EC 3.6.3.21
   ATP [cytosol] + H2O [cytosol] + L-histidine [periplasm] => ADP [cytosol] + H+ [cytosol] + L-histidine [cytosol] + phosphate [cytosol]

642. L histidine transport in via proton symport, periplasmatic (HISt2pp)
   H+ [periplasm] + L-histidine [periplasm] => H+ [cytosol] + L-histidine [cytosol]

643. Hesperetin 3,7-Diglucuronide diffusion extracellular to periplasm (HST_37_DIGLCtex)
   Hesperetin 3,7-Diglucuronide [extracellular space] <=> Hesperetin 3,7-Diglucuronide [periplasm]

644. Glucuronate transport in via proton symport Hesperetin 3 7-Diglucuronide, periplasmatic (HST_37_DIGLCt2pp)
   H+ [periplasm] + Hesperetin 3,7-Diglucuronide [periplasm] => H+ [cytosol] + Hesperetin 3,7-Diglucuronide [cytosol]

645. Hesperetin 3-O-Glucuronide 7-Sulfate diffusion extracellular to periplasm (HST_3GLC_7Stex)
   Hesperetin 3-O-Glucuronide 7-Sulfate [extracellular space] <=> Hesperetin 3-O-Glucuronide 7-Sulfate [periplasm]

646. Glucuronate transport in via proton symport Hesperetin 3-O-Glucuronide 7-Sulfate, periplasmatic (HST_3GLC_7St2pp)
   H+ [periplasm] + Hesperetin 3-O-Glucuronide 7-Sulfate [periplasm] => H+ [cytosol] + Hesperetin 3-O-Glucuronide 7-Sulfate [cytosol]

647. Hesperetin 3-O-Glucuronide (Aglycone Of Hesperidin) diffusion extracellular to periplasm (HST_3_GLCtex)
   Hesperetin 3-O-Glucuronide (Aglycone Of Hesperidin) [extracellular space] <=> Hesperetin 3-O-Glucuronide (Aglycone Of Hesperidin) [periplasm]

648. Glucuronate transport in via proton symport Hesperetin 3-O-Glucuronide (Aglycone Of Hesperidin), periplasmatic (HST_3_GLCt2pp)
   H+ [periplasm] + Hesperetin 3-O-Glucuronide (Aglycone Of Hesperidin) [periplasm] => H+ [cytosol] + Hesperetin 3-O-Glucuronide (Aglycone Of Hesperidin) [cytosol]

649. beta-glucuronidase reaction product export Hesperetin 3-O-Glucuronide (Aglycone Of Hesperidin), periplasmatic (HST_3_GLCtepp)
   Hesperetin 3-O-Glucuronide (Aglycone Of Hesperidin) [cytosol] => Hesperetin 3-O-Glucuronide (Aglycone Of Hesperidin) [periplasm]

650. beta-glucuronidase reaction product export Hesperetin 3-O-Sulfate, periplasmatic (HST_3_Stepp)
   Hesperetin 3-O-Sulfate [cytosol] => Hesperetin 3-O-Sulfate [periplasm]

651. Hesperetin 3-O-Sulfate diffusion extracellular to periplasm (HST_3_Stex)
   Hesperetin 3-O-Sulfate [extracellular space] <=> Hesperetin 3-O-Sulfate [periplasm]

652. Hesperetin 7-O-Glucuronide 3-Sulfate diffusion extracellular to periplasm (HST_7GLC_3Stex)
   Hesperetin 7-O-Glucuronide 3-Sulfate [extracellular space] <=> Hesperetin 7-O-Glucuronide 3-Sulfate [periplasm]

653. Glucuronate transport in via proton symport Hesperetin 7-O-Glucuronide 3-Sulfate, periplasmatic (HST_7GLC_3St2pp)
   H+ [periplasm] + Hesperetin 7-O-Glucuronide 3-Sulfate [periplasm] => H+ [cytosol] + Hesperetin 7-O-Glucuronide 3-Sulfate [cytosol]

654. Hesperetin 7-O-Glucuronide (Aglycone Of Hesperidin) diffusion extracellular to periplasm (HST_7_GLCtex)
   Hesperetin 7-O-Glucuronide (Aglycone Of Hesperidin) [extracellular space] <=> Hesperetin 7-O-Glucuronide (Aglycone Of Hesperidin) [periplasm]

655. Glucuronate transport in via proton symport Hesperetin 7-O-Glucuronide (Aglycone Of Hesperidin), periplasmatic (HST_7_GLCt2pp)
   H+ [periplasm] + Hesperetin 7-O-Glucuronide (Aglycone Of Hesperidin) [periplasm] => H+ [cytosol] + Hesperetin 7-O-Glucuronide (Aglycone Of Hesperidin) [cytosol]

656. beta-glucuronidase reaction product export Hesperetin 7-O-Glucuronide (Aglycone Of Hesperidin), periplasmatic (HST_7_GLCtepp)
   Hesperetin 7-O-Glucuronide (Aglycone Of Hesperidin) [cytosol] => Hesperetin 7-O-Glucuronide (Aglycone Of Hesperidin) [periplasm]

657. beta-glucuronidase reaction product export Hesperetin 7-O-Sulfate, periplasmatic (HST_7_Stepp)
   Hesperetin 7-O-Sulfate [cytosol] => Hesperetin 7-O-Sulfate [periplasm]

658. Hesperetin 7-O-Sulfate diffusion extracellular to periplasm (HST_7_Stex)
   Hesperetin 7-O-Sulfate [extracellular space] <=> Hesperetin 7-O-Sulfate [periplasm]

659. beta-glucuronidase reaction product export Hesperetin, periplasmatic (HSTtepp)
   Hesperetin [cytosol] => Hesperetin [periplasm]

660. Hesperetin diffusion extracellular to periplasm (HSTtex)
   Hesperetin [extracellular space] <=> Hesperetin [periplasm]

661. Hypoxanthine diffusion extracellular to periplasm (HXANtex)
   Hypoxanthine [extracellular space] <=> Hypoxanthine [periplasm]

662. Hypoxanthine transport irreversible, periplasmatic (HYXNtipp)
   Hypoxanthine [periplasm] => Hypoxanthine [cytosol]

663. proton diffusion extracellular to periplasm (Htex)
   H+ [extracellular space] <=> H+ [periplasm]

664. ibuprofen acyl glucuronide diffusion extracellular to periplasm (IBUPGLUCtex)
   ibuprofen acyl glucuronide [extracellular space] <=> ibuprofen acyl glucuronide [periplasm]

665. Glucuronate transport in via proton symport ibuprofen acyl glucuronide, periplasmatic (IBUPGLUCt2pp)
   H+ [periplasm] + ibuprofen acyl glucuronide [periplasm] => H+ [cytosol] + ibuprofen acyl glucuronide [cytosol]

666. beta-glucuronidase reaction product export ibuprofen-S, periplasmatic (IBUP_Stepp)
   ibuprofen-S [cytosol] => ibuprofen-S [periplasm]

667. ibuprofen-S diffusion extracellular to periplasm (IBUP_Stex)
   ibuprofen-S [extracellular space] <=> ibuprofen-S [periplasm]

668. L-Idonate diffusion extracellular to periplasm (IDON_Ltex)
   L-Idonate [extracellular space] <=> L-Idonate [periplasm]

669. L-idonate transport via proton symport, reversible, periplasmatic (IDONt2rpp), EC 3.6.3
   H+ [periplasm] + L-Idonate [periplasm] <=> H+ [cytosol] + L-Idonate [cytosol]

670. L-isoleucine diffusion extracellular to periplasm (ILE_Ltex)
   L-isoleucine [extracellular space] <=> L-isoleucine [periplasm]

671. L-isoleucine transport via ABC system, periplasmatic (ILEabcpp)
   ATP [cytosol] + H2O [cytosol] + L-isoleucine [periplasm] => ADP [cytosol] + H+ [cytosol] + L-isoleucine [cytosol] + phosphate [cytosol]

672. L-isoleucine reversible transport via proton symport, periplasmatic (ILEt2rpp)
   H+ [periplasm] + L-isoleucine [periplasm] <=> H+ [cytosol] + L-isoleucine [cytosol]

673. Transport of L-Isoleucine  via Sodium Symport, periplasmatic (ILEt4pp)
   L-isoleucine [periplasm] + Sodium [periplasm] => L-isoleucine [cytosol] + Sodium [cytosol]

674. Indomethacin Glucuronide diffusion extracellular to periplasm (IMN_GLCtex)
   Indomethacin Glucuronide [extracellular space] <=> Indomethacin Glucuronide [periplasm]

675. Glucuronate transport in via proton symport Indomethacin Glucuronide, periplasmatic (IMN_GLCt2pp)
   H+ [periplasm] + Indomethacin Glucuronide [periplasm] => H+ [cytosol] + Indomethacin Glucuronide [cytosol]

676. beta-glucuronidase reaction product export Indomethacin, periplasmatic (IMNtepp)
   Indomethacin [cytosol] => Indomethacin [periplasm]

677. Indomethacin diffusion extracellular to periplasm (IMNtex)
   Indomethacin [extracellular space] <=> Indomethacin [periplasm]

678. indole-3-acetate diffusion extracellular to periplasm (IND3ACtex)
   indole-3-acetate [extracellular space] <=> indole-3-acetate [periplasm]

679. Indole-3-acetate transport in via proton symport reversible, periplasmatic (IND3ACt2rpp)
   H+ [periplasm] + indole-3-acetate [periplasm] <=> H+ [cytosol] + indole-3-acetate [cytosol]

680. Indole diffusion extracellular to periplasm (INDOLEtex)
   Indole [extracellular space] <=> Indole [periplasm]

681. Indole transport via proton symport, reversible, periplasmatic (INDOLEt2rpp)
   H+ [periplasm] + Indole [periplasm] <=> H+ [cytosol] + Indole [cytosol]

682. Inosine diffusion extracellular to periplasm (INStex)
   Inosine [extracellular space] <=> Inosine [periplasm]

683. Inosine Transport in via Proton Symport, Reversible, periplasmatic (INSt2pp)
   H+ [periplasm] + Inosine [periplasm] <=> H+ [cytosol] + Inosine [cytosol]

684. Indanyl Glucuronide M1 diffusion extracellular to periplasm (INV_M1tex)
   Indanyl Glucuronide M1 [extracellular space] <=> Indanyl Glucuronide M1 [periplasm]

685. Glucuronate transport in via proton symport Indanyl Glucuronide M1, periplasmatic (INV_M1t2pp)
   H+ [periplasm] + Indanyl Glucuronide M1 [periplasm] => H+ [cytosol] + Indanyl Glucuronide M1 [cytosol]

686. beta-glucuronidase reaction product export Indinavir, periplasmatic (INVtepp)
   Indinavir [cytosol] => Indinavir [periplasm]

687. Indinavir diffusion extracellular to periplasm (INVtex)
   Indinavir [extracellular space] <=> Indinavir [periplasm]

688. Isethionic acid diffusion extracellular to periplasm (ISETACtex)
   Isethionic acid [extracellular space] <=> Isethionic acid [periplasm]

689. isethionate transport via ABC system, periplasmatic (ISETACabcpp)
   ATP [cytosol] + H2O [cytosol] + Isethionic acid [periplasm] => ADP [cytosol] + H+ [cytosol] + Isethionic acid [cytosol] + phosphate [cytosol]

690. Isoniazid diffusion extracellular to periplasm (ISNZDtex)
   Isoniazid [extracellular space] <=> Isoniazid [periplasm]

691. Isoniazid permease, periplasmatic (ISNZDppp)
   Isoniazid [periplasm] <=> Isoniazid [cytosol]

692. Isosorbide 5-Mononitrate 2-Beta-D-Glucuronide diffusion extracellular to periplasm (ISOSORBIDE_5MN_GLCtex)
   Isosorbide 5-Mononitrate 2-Beta-D-Glucuronide [extracellular space] <=> Isosorbide 5-Mononitrate 2-Beta-D-Glucuronide [periplasm]

693. Glucuronate transport in via proton symport Isosorbide 5-Mononitrate 2-Beta-D-Glucuronide, periplasmatic (ISOSORBIDE_5MN_GLCt2pp)
   H+ [periplasm] + Isosorbide 5-Mononitrate 2-Beta-D-Glucuronide [periplasm] => H+ [cytosol] + Isosorbide 5-Mononitrate 2-Beta-D-Glucuronide [cytosol]

694. beta-glucuronidase reaction product export Isosorbide 5-Mononitrate, periplasmatic (ISOSORBIDE_5MNtepp)
   Isosorbide 5-Mononitrate [cytosol] => Isosorbide 5-Mononitrate [periplasm]

695. Isosorbide 5-Mononitrate  diffusion extracellular to periplasm (ISOSORBIDE_5MNtex)
   Isosorbide 5-Mononitrate [extracellular space] <=> Isosorbide 5-Mononitrate [periplasm]

696. Ketoprofen Glucuronide diffusion extracellular to periplasm (KPROFEN_GLCtex)
   Ketoprofen Glucuronide [extracellular space] <=> Ketoprofen Glucuronide [periplasm]

697. Glucuronate transport in via proton symport Ketoprofen Glucuronide, periplasmatic (KPROFEN_GLCt2pp)
   H+ [periplasm] + Ketoprofen Glucuronide [periplasm] => H+ [cytosol] + Ketoprofen Glucuronide [cytosol]

698. beta-glucuronidase reaction product export Ketoprofen (2-(3-Benzoylphenyl)Propionic Acid), periplasmatic (KPROFENtepp)
   Ketoprofen (2-(3-Benzoylphenyl)Propionic Acid) [cytosol] => Ketoprofen (2-(3-Benzoylphenyl)Propionic Acid) [periplasm]

699. Ketoprofen (2-(3-Benzoylphenyl)Propionic Acid) diffusion extracellular to periplasm (KPROFENtex)
   Ketoprofen (2-(3-Benzoylphenyl)Propionic Acid) [extracellular space] <=> Ketoprofen (2-(3-Benzoylphenyl)Propionic Acid) [periplasm]

700. potassium diffusion extracellular to periplasm (Ktex)
   potassium [extracellular space] <=> potassium [periplasm]

701. potassium transport via uniport reversible (facilitated diffusion), periplasmatic (Kt1rpp)
   potassium [periplasm] <=> potassium [cytosol]

702. potassium proton antiporter irreversible, periplasmatic (Kt3pp)
   H+ [periplasm] + potassium [cytosol] => H+ [cytosol] + potassium [periplasm]

703. Lactulose diffusion extracellular to periplasm (LACTLtex)
   Lactulose [extracellular space] <=> Lactulose [periplasm]

704. Lactulose transport via proton symport, periplasmatic (LACTLtpp)
   H+ [periplasm] + Lactulose [periplasm] <=> H+ [cytosol] + Lactulose [cytosol]

705. D-lactate diffusion extracellular to periplasm (LAC_Dtex)
   D-lactate [extracellular space] <=> D-lactate [periplasm]

706. D-Lactate Transport via Proton Symport, periplasmatic (D_LACt2pp)
   H+ [periplasm] + D-lactate [periplasm] <=> H+ [cytosol] + D-lactate [cytosol]

707. L-lactate diffusion extracellular to periplasm (LAC_Ltex)
   L-lactate [extracellular space] <=> L-lactate [periplasm]

708. L-Lactate Reversible Transport via Proton Symport, periplasmatic (L_LACt2rpp)
   H+ [periplasm] + L-lactate [periplasm] <=> H+ [cytosol] + L-lactate [cytosol]

709. Lactose diffusion extracellular to periplasm (LCTStex)
   Lactose [extracellular space] <=> Lactose [periplasm]

710. lactose transport via ABC system (import), periplasmatic (LCTSabcpp)
   ATP [cytosol] + H2O [cytosol] + Lactose [periplasm] => ADP [cytosol] + H+ [cytosol] + Lactose [cytosol] + phosphate [cytosol]

711. Lactose transport via proton symport, periplasmatic (LCTStpp)
   H+ [periplasm] + Lactose [periplasm] <=> H+ [cytosol] + Lactose [cytosol]

712. L-cysteate(1-) diffusion extracellular to periplasm (LCYSTtex)
   L-cysteate(1-) [extracellular space] <=> L-cysteate(1-) [periplasm]

713. L-cysteate transport via ABC system, periplasmatic (LCYSTabcpp)
   L-cysteate(1-) [periplasm] + ATP [cytosol] + H2O [cytosol] => L-cysteate(1-) [cytosol] + ADP [cytosol] + H+ [cytosol] + phosphate [cytosol]

714. L-leucine diffusion extracellular to periplasm (LEU_Ltex)
   L-leucine [extracellular space] <=> L-leucine [periplasm]

715. L-leucine transport via ABC system, periplasmatic (LEUabcpp)
   ATP [cytosol] + H2O [cytosol] + L-leucine [periplasm] => ADP [cytosol] + H+ [cytosol] + L-leucine [cytosol] + phosphate [cytosol]

716. L-leucine reversible transport via proton symport, periplasmatic (LEUt2rpp)
   H+ [periplasm] + L-leucine [periplasm] <=> H+ [cytosol] + L-leucine [cytosol]

717. Transport of L-Leucine via Sodium Symport, periplasmatic (LEUt4pp)
   L-leucine [periplasm] + Sodium [periplasm] => L-leucine [cytosol] + Sodium [cytosol]

718. beta-glucuronidase reaction product export Losartan-E3174/ losartan-M6, periplasmatic (LST4EXPtepp)
   Losartan-E3174/ losartan-M6 [cytosol] => Losartan-E3174/ losartan-M6 [periplasm]

719. Losartan-E3174/ losartan-M6 diffusion extracellular to periplasm (LST4EXPtex)
   Losartan-E3174/ losartan-M6 [extracellular space] <=> Losartan-E3174/ losartan-M6 [periplasm]

720. Losartan-N1-glucuronide diffusion extracellular to periplasm (LSTN1GLUCtex)
   Losartan-N1-glucuronide [extracellular space] <=> Losartan-N1-glucuronide [periplasm]

721. Glucuronate transport in via proton symport Losartan-N1-glucuronide, periplasmatic (LSTN1GLUCt2pp)
   H+ [periplasm] + Losartan-N1-glucuronide [periplasm] => H+ [cytosol] + Losartan-N1-glucuronide [cytosol]

722. Losartan-M4 (glucuronide derivative) diffusion extracellular to periplasm (LSTNM4tex)
   Losartan-M4 (glucuronide derivative) [extracellular space] <=> Losartan-M4 (glucuronide derivative) [periplasm]

723. Glucuronate transport in via proton symport Losartan-M4 (glucuronide derivative), periplasmatic (LSTNM4t2pp)
   H+ [periplasm] + Losartan-M4 (glucuronide derivative) [periplasm] => H+ [cytosol] + Losartan-M4 (glucuronide derivative) [cytosol]

724. Losartan-N2-glucuronide / Losartan-M7 diffusion extracellular to periplasm (LSTNM7tex)
   Losartan-N2-glucuronide / Losartan-M7 [extracellular space] <=> Losartan-N2-glucuronide / Losartan-M7 [periplasm]

725. Glucuronate transport in via proton symport Losartan-N2-glucuronide / Losartan-M7, periplasmatic (LSTNM7t2pp)
   H+ [periplasm] + Losartan-N2-glucuronide / Losartan-M7 [periplasm] => H+ [cytosol] + Losartan-N2-glucuronide / Losartan-M7 [cytosol]

726. beta-glucuronidase reaction product export Losartan, periplasmatic (LSTNtepp)
   Losartan [cytosol] => Losartan [periplasm]

727. Losartan diffusion extracellular to periplasm (LSTNtex)
   Losartan [extracellular space] <=> Losartan [periplasm]

728. Glycodeoxycholic Acid diffusion extracellular to periplasm (M01989tex)
   Glycodeoxycholic Acid [extracellular space] <=> Glycodeoxycholic Acid [periplasm]

729. Maltohexaose diffusion extracellular to periplasm (MALTHXtex)
   Maltohexaose [extracellular space] <=> Maltohexaose [periplasm]

730. maltohexaose transport via ABC system, periplasmatic (MALTHXabcpp)
   ATP [cytosol] + H2O [cytosol] + Maltohexaose [periplasm] => ADP [cytosol] + H+ [cytosol] + Maltohexaose [cytosol] + phosphate [cytosol]

731. maltotriose diffusion extracellular to periplasm (MALTTRtex)
   maltotriose [extracellular space] <=> maltotriose [periplasm]

732. Maltotriose transport via ABC system, periplasmatic (MALTTRabcpp), EC 3.6.3
   ATP [cytosol] + H2O [cytosol] + maltotriose [periplasm] => ADP [cytosol] + H+ [cytosol] + maltotriose [cytosol] + phosphate [cytosol]

733. Maltose diffusion extracellular to periplasm (MALTtex)
   Maltose [extracellular space] <=> Maltose [periplasm]

734. maltose transport via ABC system, periplasmatic (MALTabcpp), EC 3.6.3.19
   ATP [cytosol] + H2O [cytosol] + Maltose [periplasm] => ADP [cytosol] + H+ [cytosol] + Maltose [cytosol] + phosphate [cytosol]

735. maltose transport via PEP:Pyr PTS, periplasmatic (MALTptspp)
   Maltose [periplasm] + Phosphoenolpyruvate [cytosol] => Maltose 6-phosphate [cytosol] + Pyruvate [cytosol]

736. (S)-malate(2-) diffusion extracellular to periplasm (MAL_Ltex)
   L-malate [extracellular space] <=> L-malate [periplasm]

737. Malate transport via proton symport (2 H), periplasmatic (MALt2_2pp)
   2 H+ [periplasm] + L-malate [periplasm] => 2 H+ [cytosol] + L-malate [cytosol]

738. L-malate reversible transport via proton symport, periplasmatic (MALt2rpp)
   H+ [periplasm] + L-malate [periplasm] <=> H+ [cytosol] + L-malate [cytosol]

739. D-Mannose 6-phosphate diffusion extracellular to periplasm (MAN6Ptex)
   D-Mannose 6-phosphate [extracellular space] <=> D-Mannose 6-phosphate [periplasm]

740. Mannose-6-phosphate transport via phosphate antiport, periplasmatic (MAN6Pt6_2pp)
   D-Mannose 6-phosphate [periplasm] + 2 phosphate [cytosol] => D-Mannose 6-phosphate [cytosol] + 2 phosphate [periplasm]

741. mannotriose (beta-1,4) diffusion extracellular to periplasm (MANTRtex)
   mannotriose (beta-1,4) [extracellular space] <=> mannotriose (beta-1,4) [periplasm]

742. mannotriose transport via ABC transporter, periplasmatic (MANTRabcpp)
   ATP [cytosol] + H2O [cytosol] + mannotriose (beta-1,4) [periplasm] => ADP [cytosol] + H+ [cytosol] + mannotriose (beta-1,4) [cytosol] + phosphate [cytosol]

743. D-Mannose diffusion extracellular to periplasm (MANtex)
   D-Mannose [extracellular space] <=> D-Mannose [periplasm]

744. mannose transport via ABC transporter, periplasmatic (MANabcpp)
   ATP [cytosol] + H2O [cytosol] + D-Mannose [periplasm] => ADP [cytosol] + H+ [cytosol] + D-Mannose [cytosol] + phosphate [cytosol]

745. D-mannose transport via PEP:Pyr PTS, periplasmatic (MANptspp)
   D-Mannose [periplasm] + Phosphoenolpyruvate [cytosol] => D-Mannose 6-phosphate [cytosol] + Pyruvate [cytosol]

746. Midazolam-Glucuronide diffusion extracellular to periplasm (MDZGLCtex)
   Midazolam-Glucuronide [extracellular space] <=> Midazolam-Glucuronide [periplasm]

747. Glucuronate transport in via proton symport Midazolam-glucuronide, periplasmatic (MDZGLCt2pp)
   H+ [periplasm] + Midazolam-Glucuronide [periplasm] => H+ [cytosol] + Midazolam-Glucuronide [cytosol]

748. Midazolam Glucuronide diffusion extracellular to periplasm (MDZ_GLCtex)
   Midazolam Glucuronide [extracellular space] <=> Midazolam Glucuronide [periplasm]

749. Glucuronate transport in via proton symport Midazolam Glucuronide, periplasmatic (MDZ_GLCt2pp)
   H+ [periplasm] + Midazolam Glucuronide [periplasm] => H+ [cytosol] + Midazolam Glucuronide [cytosol]

750. beta-glucuronidase reaction product export Midazolam, periplasmatic (MDZtepp)
   Midazolam [cytosol] => Midazolam [periplasm]

751. Midazolam diffusion extracellular to periplasm (MDZtex)
   Midazolam [extracellular space] <=> Midazolam [periplasm]

752. Melibiose diffusion extracellular to periplasm (MELIBtex)
   Melibiose [extracellular space] <=> Melibiose [periplasm]

753. Melibiose transport in via symport, reversible, periplasmatic (MELIBt2rpp)
   H+ [periplasm] + Melibiose [periplasm] <=> H+ [cytosol] + Melibiose [cytosol]

754. methanol diffusion extracellular to periplasm (MEOHtex)
   methanol [extracellular space] <=> methanol [periplasm]

755. Methanol Diffusion, periplasmatic (MEOHt2pp)
   methanol [periplasm] <=> methanol [cytosol]

756. L-methionyl-L-alanine diffusion extracellular to periplasm (METALAtex)
   L-methionyl-L-alanine [extracellular space] <=> L-methionyl-L-alanine [periplasm]

757. L-methionyl-L-alanine transport via ABC system, periplasmatic (METALAabcpp)
   ATP [cytosol] + H2O [cytosol] + L-methionyl-L-alanine [periplasm] => ADP [cytosol] + H+ [cytosol] + L-methionyl-L-alanine [cytosol] + phosphate [cytosol]

758. L-methionine-R-sulfoxide diffusion extracellular to periplasm (METSOX_R_Ltex)
   L-methionine-R-sulfoxide [extracellular space] <=> L-methionine-R-sulfoxide [periplasm]

759. L-methionine R-oxide transport via ABC system, periplasmatic (METSOX2abcpp)
   ATP [cytosol] + H2O [cytosol] + L-methionine-R-sulfoxide [periplasm] => ADP [cytosol] + H+ [cytosol] + L-methionine-R-sulfoxide [cytosol] + phosphate [cytosol]

760. L-Methionine Sulfoxide diffusion extracellular to periplasm (METSOX_S_Ltex)
   L-Methionine Sulfoxide [extracellular space] <=> L-Methionine Sulfoxide [periplasm]

761. L-methionine S-oxide transport via ABC system, periplasmatic (METSOX1abcpp)
   ATP [cytosol] + H2O [cytosol] + L-Methionine Sulfoxide [periplasm] => ADP [cytosol] + H+ [cytosol] + L-Methionine Sulfoxide [cytosol] + phosphate [cytosol]

762. D-Methionine diffusion extracellular to periplasm (MET_Dtex)
   D-Methionine [extracellular space] <=> D-Methionine [periplasm]

763. D-methionine transport via ABC system, periplasmatic (METDabcpp)
   ATP [cytosol] + H2O [cytosol] + D-Methionine [periplasm] => ADP [cytosol] + H+ [cytosol] + D-Methionine [cytosol] + phosphate [cytosol]

764. L-methionine diffusion extracellular to periplasm (MET_Ltex)
   L-methionine [extracellular space] <=> L-methionine [periplasm]

765. L-methionine transport via ABC system, periplasmatic (METabcpp)
   ATP [cytosol] + H2O [cytosol] + L-methionine [periplasm] => ADP [cytosol] + H+ [cytosol] + L-methionine [cytosol] + phosphate [cytosol]

766. magnesium diffusion extracellular to periplasm (MG2tex)
   magnesium [extracellular space] <=> magnesium [periplasm]

767. magnesium transport via ABC system, periplasmatic (MG2abcpp)
   ATP [cytosol] + H2O [cytosol] + magnesium [periplasm] => ADP [cytosol] + H+ [cytosol] + magnesium [cytosol] + phosphate [cytosol]

768. magnesium transport in/out via permease (no H+), periplasmatic (MGt5pp)
   magnesium [cytosol] <=> magnesium [periplasm]

769. Misonidazole Glucuronide diffusion extracellular to periplasm (MISO_GLCtex)
   Misonidazole Glucuronide [extracellular space] <=> Misonidazole Glucuronide [periplasm]

770. Glucuronate transport in via proton symport Misonidazole Glucuronide, periplasmatic (MISO_GLCt2pp)
   H+ [periplasm] + Misonidazole Glucuronide [periplasm] => H+ [cytosol] + Misonidazole Glucuronide [cytosol]

771. beta-glucuronidase reaction product export Misonidazole, periplasmatic (MISOtepp)
   Misonidazole [cytosol] => Misonidazole [periplasm]

772. Misonidazole diffusion extracellular to periplasm (MISOtex)
   Misonidazole [extracellular space] <=> Misonidazole [periplasm]

773. Menaquinone Secretion/ Uptake (Menaquinone 8), periplasmatic (MK8tpp)
   Menaquinone 8 [cytosol] <=> Menaquinone 8 [periplasm]

774. Menaquinone 8 diffusion extracellular to periplasm (MQN8tex)
   Menaquinone 8 [extracellular space] <=> Menaquinone 8 [periplasm]